Propanoyl-CoA Degradation (PW686163)

Organism: Neisseria mucosa ATCC 25996
Category: Metabolic
Propagated by homology from PW002057

Description
The degradation of propanoyl-CoA starts with propanoyl-CoA undergoing a decarboxylase reaction by reacting with hydrogen carbonate and ATP resulting in the release of a phosphate, an ADP, a hydrogen ion and an S-methylmalonyl-CoA. This compound in turn reacts through an epimerase reaction resulting in the release of a R-methylmalonyl-CoA. This compound in turn can undergo a reversible reaction through a methylmalonyl-CoA mutase resulting in the release of a succinyl-CoA. This compound can be converted back to R-methylmalonyl-CoA through a methylmalonyl-CoA mutase. Methylmalonyl-CoA can then be converted into propanoyl-CoA through a methylmalonyl CoA decarboxylase . This compound in turn reacts with a succinate through a propionyl-CoA succinate CoA transferase resulting in the release of a propanoate and a succinyl-CoA.